sucrose biosynthesis II in an organism or community that the file does not name
Subsystem of 370_genome (pavan-kumar-s/community_modelling), a genome-scale metabolic model of an organism or community that the file does not name. It holds 20 reactions and 9 genes.

- Ribose 1-phosphate ⇌ ribose-5-phosphate in the cytosol. D-Ribose 1,5-phosphomutase (EC 5.4.2.2, 2.7.5.1), encoded by NODE_2_401606_403270.
- beta-D-Glucose + ATP → H+ + ADP + beta-D-Glucose 6-phosphate in the cytosol. ATP:beta-D-glucose 6-phosphotransferase (EC 2.7.1.1, 2.7.1.2), encoded by NODE_2_327151_326216.
- D-glucose-6-phosphate ⇌ beta-D-Glucose 6-phosphate in the cytosol. alpha-D-Glucose 6-phosphate ketol-isomerase (EC 5.3.1.9), encoded by NODE_3_41429_39759.
- beta-D-Glucose 6-phosphate ⇌ D-fructose-6-phosphate in the cytosol. beta-D-Glucose 6-phosphate ketol-isomerase (EC 5.3.1.9), encoded by NODE_3_41429_39759.
- D-glucose-6-phosphate ⇌ D-fructose-6-phosphate in the cytosol. D-glucose-6-phosphate aldose-ketose-isomerase (EC 5.3.1.9), encoded by NODE_3_41429_39759.
- Glucose-1-phosphate ⇌ beta-D-Glucose 6-phosphate in the cytosol. alpha-D-glucose 1,6-phosphomutase (EC 5.4.2.2, 2.7.5.1), encoded by NODE_2_401606_403270.
- alpha-D-Hexose 1-phosphate ⇌ alpha-D-Hexose 6-phosphate in the cytosol. alpha-D-Hexose 1-phosphate 1,6-phosphomutase (EC 5.4.2.2, 2.7.5.1), encoded by NODE_2_401606_403270.
- Phosphate + Starch → Glucose-1-phosphate + Amylose in the cytosol. 1,4-alpha-D-Glucan:orthophosphate alpha-D-glucosyltransferase (EC 2.4.1.1), encoded by NODE_3_404480_402066.
- UTP + Glucose-1-phosphate ⇌ PPi + UDP-glucose in the cytosol. UTP:alpha-D-glucose-1-phosphate uridylyltransferase (EC 2.7.7.64, 2.7.7.9), encoded by NODE_1_824905_823481.
- Glucose-1-phosphate ⇌ D-glucose-6-phosphate in the cytosol. alpha-D-Glucose 1-phosphate 1,6-phosphomutase (EC 5.4.2.2, 2.7.5.1), encoded by NODE_2_401606_403270.
- Phosphate + branching glycogen ⇌ Glucose-1-phosphate + glycogen(n-1)branch in the cytosol. glycogen phosphorylase (EC 2.4.1.1), encoded by NODE_3_404480_402066.
- Maltose + Amylotriose ⇌ D-Glucose + Maltotetraose in the cytosol. Amylomaltase (maltotriose) (EC 3.2.1.33, 2.4.1.25, 2.4.1.3), encoded by NODE_1_362864_364996 or NODE_2_451852_453762 or NODE_2_457598_455619 or NODE_3_307050_309083.
- D-Glucose + ATP → H+ + ADP + D-glucose-6-phosphate in the cytosol. ATP:D-glucose 6-phosphotransferase (EC 2.7.1.1, 2.7.1.2), encoded by NODE_2_327151_326216.
- Maltose + Maltotetraose ⇌ D-Glucose + Maltopentaose in the cytosol. Amylomaltase (maltotetraose) (EC 3.2.1.33, 2.4.1.25, 2.4.1.3), encoded by NODE_1_362864_364996 or NODE_2_451852_453762 or NODE_2_457598_455619 or NODE_3_307050_309083.
- Maltose + Maltopentaose ⇌ D-Glucose + Maltohexaose in the cytosol. Amylomaltase (maltopentaose) (EC 3.2.1.33, 2.4.1.25, 2.4.1.3), encoded by NODE_1_362864_364996 or NODE_2_451852_453762 or NODE_2_457598_455619 or NODE_3_307050_309083.
- Maltose + Maltohexaose ⇌ D-Glucose + Maltoheptaose in the cytosol. Amylomaltase (maltohexaose) (EC 3.2.1.33, 2.4.1.25, 2.4.1.3), encoded by NODE_1_362864_364996 or NODE_2_451852_453762 or NODE_2_457598_455619 or NODE_3_307050_309083.
- Ribose 1-phosphate ⇌ alpha-D-Ribose 5-phosphate in the cytosol. D-Ribose 1,5-phosphomutase (EC 5.4.2.2, 2.7.5.1), encoded by NODE_2_401606_403270.
- ATP + ALPHA-D-GLUCOSE → H+ + ADP + 6-O-phosphonato-alpha-D-glucopyranose in the cytosol. ATP:alpha-D-glucose 6-phosphotransferase (EC 2.7.1.1, 2.7.1.2), encoded by NODE_2_327151_326216.
- 6-O-phosphonato-alpha-D-glucopyranose ⇌ 6-O-phosphonato-beta-D-fructofuranose in the cytosol. alpha-D-Glucose 6-phosphate ketol-isomerase (EC 5.3.1.9), encoded by NODE_3_41429_39759.
- Phosphate + Dextrin → Glucose-1-phosphate + Amylose in the cytosol. R06185 (EC 2.4.1.1), encoded by NODE_3_404480_402066.

Genes: NODE_1_824905_823481, NODE_2_327151_326216, NODE_3_41429_39759, NODE_2_401606_403270, NODE_3_404480_402066, NODE_1_362864_364996, NODE_2_451852_453762, NODE_2_457598_455619, NODE_3_307050_309083